Path2Models BMID000000142095: Vitamin B6 metabolism
Organism: Lactobacillus helveticus R0052
7 reactions and 2 genes.
The model assigns no subsystems; reactions are grouped by the KEGG pathway of their KEGG reaction, so a group may be only a fragment of its pathway. Arrows are two-way because the pipeline did not curate directions.

reaction | equation | compartment | EC | gene rule | PMID
ATP:pyridoxal 5'-phosphotransferase | H(+) + pyridoxamine 5'-phosphate(1-) + ADP <-> ATP + pyridoxaminium(1+) | intracellular | 2.7.1.35 | R0052_06500 | -
pyridoxamine-5'-phosphate phosphohydrolase | H2O + pyridoxamine 5'-phosphate(1-) <-> pyridoxaminium(1+) + phosphate | intracellular | 3.1.3.74 | R0052_06500 | -
ATP:pyridoxine 5'-phosphotransferase | H(+) + pyridoxine 5'-phosphate(2-) + ADP <-> ATP + pyridoxine | intracellular | 2.7.1.-, 2.7.1.35 | R0052_06500 | -
pyridoxine-5'-phosphate phosphohydrolase | H2O + pyridoxine 5'-phosphate(2-) <-> pyridoxine + phosphate | intracellular | 3.1.3.74 | R0052_06500 | -
O-Phospho-4-hydroxy-L-threonine phospho-lyase (adding water) | H2O + 4-(phosphonooxy)-L-threonine <-> 4-hydroxy-L-threonine + phosphate | intracellular | 4.2.3.1 | R0052_04980 | -
ATP:pyridoxal 5'-phosphotransferase | H(+) + pyridoxal 5'-phosphate + ADP <-> ATP + pyridoxal | intracellular | 2.7.1.35 | R0052_06500 | -
pyridoxal-5'-phosphate phosphohydrolase | pyridoxal + phosphate <-> pyridoxal 5'-phosphate + H2O | intracellular | 3.1.3.74 | R0052_06500 | -